Histidine metabolism in Rhodopseudomonas palustris (strain HaA2)
Subsystem of Path2Models BMID000000140703, a genome-scale metabolic model of Rhodopseudomonas palustris (strain HaA2). It holds 19 reactions and 27 genes.
The model assigns no subsystems; reactions are grouped by the KEGG pathway of their KEGG reaction, so a group may be only a fragment of its pathway. Arrows are two-way because the pipeline did not curate directions.

1. N-Methylhistamine:oxygen oxidoreductase (deaminating) (copper-containing), EC 1.4.3.4
   H2O + N(tele)-methylhistaminium + dioxygen ⇌ NH4(+) + hydrogen peroxide + 1-methylimidazole-4-acetaldehyde  (intracellular)
   Genes: RPB_0104

2. R00270
   H(+) + H2O + 4-oxoglutaramate ⇌ H(+) + NH4(+) + 2-oxoglutarate  (intracellular)

3. 5-Amino-2-oxopentanoate:2-oxoglutarate aminotransferase, EC 2.6.1.9
   3-(imidazol-4-yl)-2-oxopropyl phosphate(2-) + L-glutamate ⇌ L-histidinol phosphate(1-) + 2-oxoglutarate  (intracellular)
   Genes: RPB_4254 or MetaCyc_GHF1_4309_MONOMER

4. L-Histidinol-phosphate phosphohydrolase, EC 3.1.3.15
   L-histidinol(1+) + phosphate ⇌ L-histidinol phosphate(1-) + H2O  (intracellular)
   Genes: MetaCyc_GHF1_1619_MONOMER

5. N-Formimino-L-glutamate iminohydrolase, EC 3.5.3.13
   H2O + N-formimidoyl-L-glutamate(1-) ⇌ N-formyl-L-glutamate(2-) + NH4(+)  (intracellular)

6. N-Formyl-L-glutamate amidohydrolase, EC 3.5.1.68
   formate + L-glutamate ⇌ N-formyl-L-glutamate(2-) + H2O  (intracellular)
   Genes: MetaCyc_GHF1_4186_MONOMER or MetaCyc_GHF1_4575_MONOMER

7. L-histidine ammonia-lyase (urocanate-forming), EC 4.3.1.3
   NH4(+) + trans-urocanate ⇌ L-histidine zwitterion  (intracellular)

8. L-histidinal:NAD+ oxidoreductase, EC 1.1.1.23
   H2O + L-histidinal + NAD(+) ⇌ 2 H(+) + NADH(2-) + L-histidine zwitterion  (intracellular)
   Genes: RPB_4350 or MetaCyc_GHF1_4406_MONOMER

9. Imidazole acetaldehyde:NAD+ oxidoreductase, EC 1.2.1.3
   2 H(+) + NADH(2-) + imidazole-4-acetate ⇌ imidazole-4-acetaldehyde + H2O + NAD(+)  (intracellular)
   Genes: RPB_3249

10. L-Histidinol:NAD+ oxidoreductase, EC 1.1.1.23
   H(+) + NADH(2-) + L-histidinal ⇌ L-histidinol(1+) + NAD(+)  (intracellular)
   Genes: RPB_4350 or MetaCyc_GHF1_4406_MONOMER

11. 1-(5-phospho-D-ribosyl)-ATP:diphosphate phospho-alpha-D-ribosyl-transferase, EC 2.4.2.17
   ATP + 5-phosphoribosyl diphosphate ⇌ diphosphate(3-) + 1-(5-phospho-D-ribosyl)-ATP  (intracellular)
   Genes: RPB_1845 or RPB_1846 or MetaCyc_GHF1_1866_MONOMER or MetaCyc_GHF1_1865_MONOMER

12. Phosphoribosyl-ATP pyrophosphohydrolase, EC 3.6.1.31
   H(+) + diphosphate(3-) + 1-(5-phosphoribosyl)-5'-AMP ⇌ 1-(5-phospho-D-ribosyl)-ATP + H2O  (intracellular)
   Genes: RPB_0410 or RPB_0869 or MetaCyc_GHF1_883_MONOMER or MetaCyc_GHF1_416_MONOMER

13. D-erythro-1-(Imidazol-4-yl)glycerol 3-phosphate hydro-lyase, EC 4.2.1.19
   3-(imidazol-4-yl)-2-oxopropyl phosphate(2-) + H2O ⇌ D-erythro-1-(imidazol-4-yl)glycerol 3-phosphate(2-)  (intracellular)
   Genes: RPB_0405 or MetaCyc_GHF1_411_MONOMER

14. R04558, EC 2.4.2.-, 4.1.3.-
   H(+) + D-erythro-1-(imidazol-4-yl)glycerol 3-phosphate(2-) + 5-amino-1-(5-phospho-D-ribosyl)imidazole-4-carboxamide(2-) + L-glutamate ⇌ 5-[(5-phospho-1-deoxy-D-ribulos-1-ylimino)methylamino]-1-(5-phospho-D-ribosyl)imidazole-4-carboxamide + L-glutamine zwitterion  (intracellular)
   Genes: RPB_0409 or RPB_0407 or MetaCyc_GHF1_413_MONOMER or MetaCyc_GHF1_415_MONOMER

15. N-(5'-Phospho-D-ribosylformimino)-5-amino-1- (5''-phospho-D-ribosyl)-4-imidazolecarboxamide ketol-isomerase, EC 5.3.1.16
   1-(5-phospho-D-ribosyl)-5-[(5-phospho-D-ribosylamino)methylideneamino]imidazole-4-carboxamide(4-) ⇌ 5-[(5-phospho-1-deoxy-D-ribulos-1-ylimino)methylamino]-1-(5-phospho-D-ribosyl)imidazole-4-carboxamide  (intracellular)
   Genes: RPB_0408 or MetaCyc_GHF1_414_MONOMER

16. 1-(5-phospho-D-ribosyl)-AMP 1,6-hydrolase, EC 3.5.4.19
   1-(5-phospho-D-ribosyl)-5-[(5-phospho-D-ribosylamino)methylideneamino]imidazole-4-carboxamide(4-) ⇌ 1-(5-phosphoribosyl)-5'-AMP + H2O  (intracellular)
   Genes: RPB_2185 or MetaCyc_GHF1_2210_MONOMER

17. R04282
   H(+) + H2O + 4-Imidazolone-5-propanoate ⇌ H(+) + formyl-isoglutamine  (intracellular)

18. 4-imidazolone-5-propanoate amidohydrolase, EC 3.5.2.7
   H(+) + H2O + 4-Imidazolone-5-propanoate ⇌ H(+) + N-formimidoyl-L-glutamate(1-)  (intracellular)

19. 4,5-Dihydro-4-oxo-5-imidazolepropanoate hydro-lyase, EC 4.2.1.49
   H(+) + 4-Imidazolone-5-propanoate ⇌ H(+) + H2O + trans-urocanate  (intracellular)